Eco_iAF1260 (opencobra/cobratoolbox): Alanine and Aspartate Metabolism
Organism: Escherichia coli str. K-12 substr. MG1655
10 reactions and 11 genes.

1. alanine racemase (ALAR), EC 5.1.1.1
   L_Alanine <-> D_Alanine  (cytosol)
   Genes: alr [b4053] or dadX [b1190]

2. D Amino acid dehydrogenase (DAAD), EC 1.4.99.1
   D_Alanine + Flavin adenine dinucleotide oxidized + H2O -> Flavin adenine dinucleotide reduced + Ammonium + Pyruvate  (cytosol)
   Genes: dadA [b1189] Closed in the default model.

3. L alanine transaminase (ALATA_L), EC 2.6.1.2
   2_Oxoglutarate + L_Alanine <-> L_Glutamate + Pyruvate  (cytosol)

4. aspartate transaminase (ASPTA), EC 2.6.1.1
   2_Oxoglutarate + L_Aspartate <-> L_Glutamate + Oxaloacetate  (cytosol)
   Genes: aspC [b0928]

5. L asparaginase (ASNNpp), EC 3.5.1.1, 3.5.1.38, 3.5.5.4
   L_Asparagine + H2O -> L_Aspartate + Ammonium  (periplasm)
   Genes: ansB [b2957] Closed in the default model.

6. Valine pyruvate aminotransferase (VPAMT)
   3 Methyl 2 oxobutanoate + L_Alanine -> Pyruvate + L_Valine  (cytosol)
   Genes: avtA [b3572]

7. L asparaginase (ASNN), EC 3.5.1.1, 3.5.1.38, 3.5.5.4
   L_Asparagine + H2O -> L_Aspartate + Ammonium  (cytosol)
   Genes: ansA [b1767] or iaaA [b0828]

8. asparagine synthase glutamine hydrolysing (ASNS1), EC 6.3.5.4
   L_Aspartate + ATP + L_Glutamine + H2O -> AMP + L_Asparagine + L_Glutamate + H + Diphosphate  (cytosol)
   Genes: asnB [b0674]

9. asparagine synthetase (ASNS2), EC 6.3.1.1, 6.3.5.4
   L_Aspartate + ATP + Ammonium -> AMP + L_Asparagine + H + Diphosphate  (cytosol)
   Genes: asnA [b3744]

10. L aspartase (ASPT), EC 4.3.1.1
   L_Aspartate -> Fumarate + Ammonium  (cytosol)
   Genes: aspA [b4139] Closed in the default model.

Genes: alr, dadX, ansA, iaaA, ansB, asnB, asnA, aspA, aspC, dadA, avtA